One subsystem of EMBL GEMs Photobacterium damselae subsp damselae KC Na 1, a genome-scale metabolic model of Photobacterium damselae subsp damselae KC Na 1: 12 reactions and 19 genes.
The model file names no subsystems; reactions are grouped by the subsystem or pathway that their identifiers have in BiGG, VMH, KEGG or MetaCyc, so a group may be only a fragment of its pathway.

- Fumarate + Menaquinol 8 -> Menaquinone 8 + Succinate in the cytosol. Fumarate reductase, encoded by WP_005301689.1 and WP_005301692.1 and WP_005301695.1 and WP_086366259.1.
- ATP + Coenzyme A + Succinate <-> ADP + Phosphate + Succinyl-CoA in the cytosol. Succinyl-CoA synthetase (ADP-forming) (EC 6.2.1.5), encoded by WP_069530385.1 and WP_086366633.1.
- 2-Demethylmenaquinol 8 + Fumarate -> 2-Demethylmenaquinone 8 + Succinate in the cytosol. Fumarate reductase (EC 1.3.99.1), encoded by WP_005301689.1 and WP_005301692.1 and WP_005301695.1 and WP_086366259.1.
- Fumarate + H2O <-> L-Malate in the cytosol. Fumarase (EC 4.2.1.2), encoded by WP_065170355.1 or WP_086367918.1.
- L-Malate + Nicotinamide adenine dinucleotide <-> H+ + Nicotinamide adenine dinucleotide - reduced + Oxaloacetate in the cytosol. Malate dehydrogenase (EC 1.1.1.37), encoded by WP_086366295.1.
- Acetyl-CoA + H2O + Oxaloacetate -> Citrate + Coenzyme A + H+ in the cytosol. Citrate synthase (EC 2.3.3.3), encoded by WP_086366630.1.
- Citrate <-> Isocitrate in the cytosol. Aconitase (EC 4.2.1.3), encoded by WP_086367855.1.
- Cis-Aconitate + H2O <-> Isocitrate in the cytosol. Aconitase (half-reaction B, Isocitrate hydro-lyase) (EC 4.2.1.3), encoded by WP_086367855.1.
- Isocitrate + Nicotinamide adenine dinucleotide phosphate <-> 2-Oxoglutarate + CO2 + Nicotinamide adenine dinucleotide phosphate - reduced in the cytosol. Isocitrate dehydrogenase (NADP) (EC 1.1.1.42), encoded by WP_005298435.1.
- 2-Oxoglutarate + Coenzyme A + Nicotinamide adenine dinucleotide -> CO2 + Nicotinamide adenine dinucleotide - reduced + Succinyl-CoA in the cytosol. 2-Oxogluterate dehydrogenase (EC 2.3.1.61), encoded by WP_005297617.1 and WP_086366631.1 and WP_086366632.1.
- Citrate <-> Cis-Aconitate + H2O in the cytosol. Aconitase (half-reaction A, Citrate hydro-lyase) (EC 4.2.1.3), encoded by WP_086367855.1.
- Flavin adenine dinucleotide reduced + Fumarate -> Flavin adenine dinucleotide oxidized + Succinate in the cytosol. Succinate dehydrogenase (EC 1.3.5.1), encoded by WP_005300210.1 and WP_036764160.1 and WP_036764162.1 and WP_044176127.1.

Genes: WP_086367855.1, WP_005297617.1, WP_086366631.1, WP_086366632.1, WP_086366630.1, WP_005301689.1, WP_005301692.1, WP_005301695.1, WP_086366259.1, WP_065170355.1, WP_086367918.1, WP_005298435.1, WP_086366295.1, WP_005300210.1, WP_036764160.1, WP_036764162.1, WP_044176127.1, WP_069530385.1, WP_086366633.1

Subsystem: Citric Acid Cycle